A KEGG organism pathway
Organism: Malacoplasma penetrans (Prokaryotes > Bacteria > Mycoplasmatota > Malacoplasma)
The steps and any description are KEGG's general ones. This genome's genes are matched to them by orthology.

## Reactions
  2-Carboxy-2,5-dihydro-5-oxofuran-2-acetate => 2-Oxo-2,3-dihydrofuran-5-acetate. 2-Carboxy-2,5-dihydro-5-oxofuran-2-acetate <=> 2-Oxo-2,3-dihydrofuran-5-acetate + CO2 (R03470, EC 4.1.1.44). Catalysed by 4-carboxymuconolactone decarboxylase: MYPE1860.

Name of this pathway: Degradation of aromatic compounds - Malacoplasma penetrans
KEGG pathway mpe01220
Class: Pathway map
